Pathway: Sulfur metabolism - Helicobacter pylori oki422
KEGG pathway hpyf00920
Organism: Helicobacter pylori oki422 (Prokaryotes > Bacteria > Campylobacterota > Helicobacter)
Projected from a reference pathway through KEGG orthologs, so not all of it need apply to this organism.
Class: Metabolism > Energy metabolism

[Cysteine biosynthesis, serine => cysteine (module M00021, complete in this genome)]
1) L-Serine => O-Acetyl-L-serine. L-Serine + Acetyl-CoA <=> O-Acetyl-L-serine + CoA (R00586, EC 2.3.1.30). Catalysed by serine O-acetyltransferase: HPOKI422_06435.
2) O-Acetyl-L-serine + Hydrogen sulfide => L-Cysteine. O-Acetyl-L-serine + Hydrogen sulfide <=> L-Cysteine + Acetate (R00897, EC 2.5.1.47). Catalysed by cysteine synthase: HPOKI422_00830.

[Modules complete in this genome]
- Cysteine biosynthesis, serine => cysteine (M00021)
